Sulfur metabolism in Sulfobacillus acidophilus (strain TPY)
Subsystem of Path2Models BMID000000140510, a genome-scale metabolic model of Sulfobacillus acidophilus (strain TPY). It holds 13 reactions and 16 genes.
The model assigns no subsystems; reactions are grouped by the KEGG pathway of their KEGG reaction, so a group may be only a fragment of its pathway. Arrows are two-way because the pipeline did not curate directions.

reaction | equation | compartment | EC | gene rule | PMID
O3-acetyl-L-serine:hydrogen-sulfide 2-amino-2-carboxyethyltransferase | acetate + L-cysteine zwitterion <-> O-acetyl-L-serine zwitterion + hydrogen sulfide | intracellular | 2.5.1.47, 2.5.1.49, 2.5.1.65, 4.2.99.8 | TPY_0363 or TPY_2783 or MetaCyc_GH78_365_MONOMER or MetaCyc_GH78_3250_MONOMER | -
acetyl-CoA:L-serine O-acetyltransferase | CoA + O-acetyl-L-serine zwitterion <-> acetyl-CoA(4-) + L-serine | intracellular | 2.3.1.30 | TPY_2823 or MetaCyc_GH78_2819_MONOMER | -
O4-succinyl-L-homoserine:hydrogen sulfide S-(3-amino-3-carboxypropyl)transferase | O-succinyl-L-homoserinate(1-) + hydrogen sulfide <-> homocysteine zwitterion + succinate(2-) | intracellular | 2.5.1.-, 2.5.1.48, 4.2.99.9 | TPY_2985 | -
Hydrogen-sulfide:ferredoxin oxidoreductase | 8 H(+) + 3 reduced ferredoxin + HSO(3)(-) <-> 3 oxidized ferredoxin + 3 H2O + hydrogen sulfide | intracellular | 1.8.7.1 | TPY_2305 | -
hydrogen-sulfide:NADP+ oxidoreductase | 3 H2O + 3 NADP(+) + hydrogen sulfide <-> 3 H(+) + 3 NADPH + HSO(3)(-) | intracellular | 1.8.1.2, 1.8.2.2 | TPY_2305 | -
adenosine 3',5'-bisphosphate,sulfite:oxidized-thioredoxin oxidoreductase (3'-phosphoadenosine-5'-phosphosulfate -forming) | H(+) + thioredoxin disulfide + adenosine 3',5'-bisphosphate + HSO(3)(-) <-> thioredoxin + 3'-phosphoadenosine-5'-phosphosulfate | intracellular | 1.8.4.8 | TPY_0738 or TPY_2304 | -
3'-Phospho-5'-adenylyl sulfate 3'-phosphohydrolase | H2O + 3'-phosphoadenosine-5'-phosphosulfate <-> adenosine 5'-phosphosulfate + phosphate | intracellular | 3.1.3.7 | TPY_3234 | -
ATP:sulfate adenylyltransferase | H(+) + ATP + sulfate <-> diphosphate(3-) + adenosine 5'-phosphosulfate | intracellular | 2.7.7.4 | TPY_0737 or TPY_2303 or MetaCyc_GH78_739_MONOMER or MetaCyc_GH78_2289_MONOMER | -
ATP:adenylylsulfate 3'-phosphotransferase | H(+) + 3'-phosphoadenosine-5'-phosphosulfate + ADP <-> adenosine 5'-phosphosulfate + ATP | intracellular | 2.7.1.25 | TPY_3234 or MetaCyc_GH78_739_MONOMER | -
ADP:sulfate adenylyltransferase | H(+) + sulfate + ADP <-> adenosine 5'-phosphosulfate + phosphate | intracellular | 2.7.7.5 | TPY_0737 or TPY_2303 | -
Adenylylsulfate sulfohydrolase | H2O + adenosine 5'-phosphosulfate <-> 2 H(+) + AMP + sulfate | intracellular | 3.6.2.1 | TPY_0737 or TPY_2303 | -
hydrogen-sulfide:acceptor oxidoreductase | 3 H2O + hydrogen sulfide + an oxidized electron acceptor <-> 6 H(+) + AH2 + HSO(3)(-) | intracellular | 1.8.99.1 | TPY_2305 | -
thiosulfate:cyanide sulfurtranserase | H(+) + hydrogen cyanide + trioxidosulfanidosulfate(1-) <-> H(+) + isothiocyanic acid + HSO(3)(-) | intracellular | 2.8.1.1 | MetaCyc_GH78_1606_MONOMER | -

Genes: TPY_0737, TPY_2303, MetaCyc_GH78_739_MONOMER, MetaCyc_GH78_2289_MONOMER, TPY_2985, TPY_0363, TPY_2783, MetaCyc_GH78_365_MONOMER, MetaCyc_GH78_3250_MONOMER, TPY_2823, MetaCyc_GH78_2819_MONOMER, TPY_3234, TPY_2305, TPY_0738, TPY_2304, MetaCyc_GH78_1606_MONOMER